One subsystem of ARA (lmarmiesse/TIMViz), a genome-scale metabolic model of Arabidopsis thaliana: 6 reactions and 5 genes.

- pelargonidin-3-O-β-D-glucoside + caffeoyl-CoA → CoA + pelargonidin 3-O-β-D-caffeoylglucoside in the cytosol. RXN-7997, encoded by AT3G29680 or AT3G29635 or AT1G03940 or AT1G03495 or AT3G29680 or AT3G29635 or AT1G03940 or AT1G03495.
- pelargonidin 3-O-β-D-caffeoylglucoside + UDP-D-glucose → H+ + UDP + bisdemalonylsalvianin in the cytosol. RXN-8140, no gene assigned.
- H+ + malonyl-CoA + bisdemalonylsalvianin → CoA + monodemalonylsalvianin in the cytosol. 2.3.1.172-RXN, no gene assigned.
- H+ + malonyl-CoA + monodemalonylsalvianin → CoA + salvianin in the cytosol. RXN-8139, no gene assigned.
- pelargonidin-3-O-β-D-glucoside + UDP-D-glucose → H+ + UDP + pelargonidin-3,5-diglucoside in the cytosol. RXN-7828, encoded by AT4G14090 or AT4G14090.
- caffeoyl-CoA + pelargonidin-3,5-diglucoside → CoA + bisdemalonylsalvianin in the cytosol. RXN-8138, encoded by AT3G29680 or AT3G29635 or AT1G03940 or AT1G03495.

Subsystem: salvianin biosynthesis